4-hydroxybenzoate biosynthesis I (eukaryotes) in Phenylobacterium zucineum
Subsystem of Phenylobacterium-zucineum (paromita98/RECONSTRUCTION-OF-GENOME-SCALE-METABOLIC-MODEL), a genome-scale metabolic model of Phenylobacterium zucineum. It holds 14 reactions and 4 genes.

reaction | equation | compartment | EC | gene rule | PMID
L-Tryptophan:2-oxoglutarate aminotransferase | 2-Oxoglutarate + L-Tryptophan <-> L-Glutamate + Indolepyruvate | cytosol | 2.6.1.1, 2.6.1.57, 2.6.1.27 | NC_011144_1_2597668_2598834 | -
5-Hydroxy-L-tryptophan:2-oxoglutarate aminotransferase | 2-Oxoglutarate + 5-Hydroxy-L-tryptophan <-> L-Glutamate + 5-Hydroxyindolepyruvate | cytosol | 2.6.1.1, 2.6.1.57, 2.6.1.27 | NC_011144_1_2597668_2598834 | -
Indolelactate:NAD+ oxidoreductase | NAD + Indolelactate <-> H+ + NADH + Indolepyruvate | cytosol | 1.1.1.110, 1.1.1.222 | - | -
4-hydroxybenzaldehyde:NAD+ oxidoreductase | H2O + NAD + p-Hydroxybenzaldehyde <-> 2 H+ + NADH + 4-Hydroxybenzoate | cytosol | 1.2.1.28 | NC_011144_1_1841995_1843413 or NC_011144_1_2827533_2826115 or NC_011144_1_3263137_3261725 | -
Phenyllactate:NAD+ oxidoreductase | NAD + PLCT <-> H+ + NADH + Phenylpyruvate | cytosol | 1.1.1.110, 1.1.1.222 | - | -
Phenyllactate:NADP+ oxidoreductase | NADP + PLCT <-> H+ + NADPH + Phenylpyruvate | cytosol | 1.1.1.110, 1.1.1.222 | - | -
4-hydroxyphenyllactate:NAD+ oxidoreductase | NAD + HPL <-> H+ + NADH + p-hydroxyphenylpyruvate | cytosol | 1.1.1.110, 1.1.1.222 | - | -
(R)-3-(4-hydroxyphenyl)lactate:NAD+ 2-oxidoreductase | NAD + (R)-3-(4-Hydroxyphenyl)lactate <-> H+ + NADH + p-hydroxyphenylpyruvate | cytosol | 1.1.1.110, 1.1.1.222 | - | -
4-Hydroxyphenyllactate:NADP+ oxidoreductase | NADP + HPL <-> H+ + NADPH + p-hydroxyphenylpyruvate | cytosol | 1.1.1.110, 1.1.1.222 | - | -
(R)-3-(4-hydroxyphenyl)lactate:NADP+ 2-oxidoreductase | NADP + (R)-3-(4-Hydroxyphenyl)lactate <-> H+ + NADPH + p-hydroxyphenylpyruvate | cytosol | 1.1.1.110, 1.1.1.222 | - | -
3-hydroxybenzaldehyde:NAD+ oxidoreductase | H2O + NAD + 3-Hydroxybenzaldehyde <-> 2 H+ + NADH + 3-Hydroxybenzoate | cytosol | 1.2.1.28 | NC_011144_1_1841995_1843413 or NC_011144_1_2827533_2826115 or NC_011144_1_3263137_3261725 | -
(E)-cinnamoyl-CoA:(R)-phenyllactate CoA-transferase | H+ + PLCT + Cinnamoyl-CoA -> (E)-Cinnamate + (R)-Phenyllactyl-CoA | cytosol | 2.8.3.17 | - | -
3-(aryl)acryloyl-CoA:(R)-3-(aryl)lactate CoA-transferase | Indolelactate + (E)-3-(indol-3-yl)acryloyl-CoA <-> (R)-3-(indol-3-yl)lactoyl-CoA + (2E)-3-(1H-indol-3-yl)prop-2-enoate | cytosol | 2.8.3.17 | - | -
3-(aryl)acryloyl-CoA:(R)-3-(aryl)lactate CoA-transferase | 4-Coumaroyl-CoA + (R)-3-(4-Hydroxyphenyl)lactate <-> 4-Coumarate + (2R)-2-hydroxy-3-(4-hydroxyphenyl)propanoyl-CoA | cytosol | 2.8.3.17 | - | -

Genes: NC_011144_1_2597668_2598834, NC_011144_1_1841995_1843413, NC_011144_1_2827533_2826115, NC_011144_1_3263137_3261725